One subsystem of AGORA2 Escherichia coli P0305260 7, a genome-scale metabolic model of Escherichia coli P0305260 7, version 2.01: 11 reactions and 13 genes.

1. Acetoacetyl Coenzyme A:Acetate Coa-Transferase, EC 6.2.1.16
   Acetoacetate + ATP + CoA → Acetoacetyl-CoA + AMP + Diphosphate  (cytosol)
   Genes: unknown gene and ECP03052607_RS09870
   Rhea 16120; KEGG R01357; MetaNetX MNXR95136

2. Methylmalonyl-CoA mutase, EC 5.4.99.2
   Succinyl-CoA ⇌ (R)-methylmalonyl-CoA(5-)  (cytosol)
   Genes: ECP03052607_RS15835
   MetaNetX MNXR3604

3. 2-Oxobutanoate formate lyase, EC 2.3.1.54
   2-Oxobutanoate + CoA → Formate + Propanoyl-CoA  (cytosol)
   Genes: (ECP03052607_RS21410 or ECP03052607_RS04570 or ECP03052607_RS16925) or ECP03052607_RS16925
   MetaNetX MNXR3938

4. 2-Methylcitrate Synthase, EC 2.3.3.5
   H2O + Oxaloacetate + Propanoyl-CoA → 2-methylcitrate(3-) + CoA + H+  (cytosol)
   Genes: ECP03052607_RS02030
   Rhea 23783; KEGG R00931; MetaNetX MNXR101417

5. 2-methylcitrate dehydratase, EC 4.2.1.79
   2-methylcitrate(3-) → (Z)-but-2-ene-1,2,3-tricarboxylate + H2O  (cytosol)
   Genes: ECP03052607_RS02035
   MetaNetX MNXR33677

6. 2-methylisocitrate dehydratase, EC 4.2.1.99
   (Z)-but-2-ene-1,2,3-tricarboxylate + H2O → (2S,3R)-3-hydroxybutane-1,2,3-tricarboxylate  (cytosol)

7. methylisocitrate lyase, EC 4.1.3.30
   (2S,3R)-3-hydroxybutane-1,2,3-tricarboxylate ⇌ Pyruvate + Succinate  (cytosol)
   Genes: ECP03052607_RS02025
   MetaNetX MNXR3442

8. Phosphate acetyltransferase, EC 2.3.1.8
   phosphate + Propanoyl-CoA → CoA + Propanoyl phosphate  (cytosol)
   Genes: ECP03052607_RS12700
   MetaNetX MNXR4501

9. Propionate kinase, EC 2.7.2.1
   ADP + Propanoyl phosphate ⇌ ATP + Propionate  (cytosol)
   Genes: (ECP03052607_RS16930 or ECP03052607_RS12695) or ECP03052607_RS16930
   MetaNetX MNXR4375

10. Acetate Coenzyme A Ligase (ADP-Forming), EC 6.2.1.13
   ATP + CoA + Propionate → ADP + phosphate + Propanoyl-CoA  (cytosol)
   Genes: ECP03052607_RS22035 and ECP03052607_RS02040
   MetaNetX MNXR95221

11. Acetyl Coenzyme A Synthase (Propionate), EC 6.2.1.17
   ATP + CoA + Propionate → AMP + Propanoyl-CoA + Diphosphate  (cytosol)
   Genes: ECP03052607_RS02040
   MetaNetX MNXR95222

Genes: ECP03052607_RS09870, ECP03052607_RS22035, ECP03052607_RS02040, ECP03052607_RS02035, ECP03052607_RS02025, ECP03052607_RS02030, ECP03052607_RS15835, ECP03052607_RS21410, ECP03052607_RS04570, ECP03052607_RS16925, ECP03052607_RS16930, ECP03052607_RS12695, ECP03052607_RS12700

Subsystem: Propanoate metabolism